Ascorbate and aldarate metabolism in Selenomonas artemidis (metagenomic species pangenome msp_0603c)
Subsystem of Gut microbiome atlas model msp_0603c, a genome-scale metabolic model of Selenomonas artemidis (metagenomic species pangenome msp_0603c). It holds 3 reactions.
The model file names no subsystems; reactions are grouped by the subsystem or pathway that their identifiers have in BiGG, VMH, KEGG or MetaCyc, so a group may be only a fragment of its pathway.

reaction | equation | compartment | EC | gene rule | PMID
D-Glucuronolactone:NAD+ oxidoreductase | 2 H2O + NAD + Glucurone => NADH + 3 H+ + D-Glucarate | cytosol | 1.2.1.3 | - | -
rxn07489 | H2O + L-Galactose 1-phosphate => Phosphate + H+ + L-Galactose | cytosol | 3.1.3.- | - | -
L-ascorbate 6-phosphate lactonase | H2O + L-Ascorbate 6-phosphate => 3-keto-L-gulonate-6-phosphate | cytosol | 3.1.1.- | - | -